AGORA2 Enterococcus faecium EnGen0312: Terpenoid backbone biosynthesis
Organism: Enterococcus faecium EnGen0312
10 reactions and 11 genes.

- 4-(cytidine 5-diphospho)-2-C-methyl-D-erythritol + ATP → 2-phospho-4-(cytidine 5-diphospho)-2-C-methyl-D-erythritol + ADP + proton in the cytosol. 4-(cytidine 5-diphospho)-2-C-methyl-D-erythritol kinase (EC 2.7.1.148), encoded by UKQ_RS13860.
- Glyceraldehyde 3-phosphate + proton + Pyruvate → Carbon dioxide + 1-deoxy-D-xylulose 5-phosphate in the cytosol. 1-deoxy-D-xylulose 5-phosphate synthase (EC 4.1.3.37), encoded by 1158652.3.1131.peg or 1158652.3.841.peg.
- 2-trans,6-trans,10-trans-geranylgeranyl diphosphate(3-) + Isopentenyl diphosphate → all-trans-Pentaprenyl diphosphate + Diphosphate in the cytosol. geranylgeranyltranstransferase (EC 2.5.1.81), encoded by UKQ_RS13000 or UKQ_RS12995.
- Isopentenyl diphosphate + all-trans-Pentaprenyl diphosphate → all-trans-Hexaprenyl diphosphate + Diphosphate in the cytosol. trans-pentaprenyltranstransferase (EC 2.5.1.90), encoded by UKQ_RS13000 or UKQ_RS12995.
- all-trans-Hexaprenyl diphosphate + Isopentenyl diphosphate → all-trans-Heptaprenyl diphosphate + Diphosphate in the cytosol. trans-hexaprenyltranstransferase (EC 2.5.1.30), encoded by UKQ_RS12995 and UKQ_RS13000.
- all-trans-Heptaprenyl diphosphate + Isopentenyl diphosphate → all-trans-Octaprenyl diphosphate + Diphosphate in the cytosol. all-trans-Heptaprenyltransferase (EC 2.5.1.90), no gene assigned.
- Dimethylallyl diphosphate + Leachianone G ⇌ Diphosphate + Sophoraflavanone G in the cytosol. dimethylallyl-diphosphate:leachianone-G 2-dimethylallyltransferase, encoded by UKQ_RS05940.
- Dimethylallyl diphosphate + Naringenin ⇌ Flavaprenin + Diphosphate in the cytosol. dimethylallyl-diphosphate:naringenin 8-dimethylallyltransferase, encoded by WP_002304806.1 or UKQ_RS12970.
- Water + O2 + Prenyl-L-cysteine → L-cysteine + Hydrogen peroxide + Prenal in the cytosol. S-prenyl-L-cysteine:oxygen oxidoreductase, encoded by WP_002296391.1 or WP_002287588.1 or msrA [WP_002288397.1] or msrA [WP_002288119.1].
- Farnesyl diphosphate + 4 Isopentenyl diphosphate → all-trans-Heptaprenyl diphosphate + 4 Diphosphate in the cytosol. prenyl transferase (EC 2.5.1.30), no gene assigned.